Cardiolipin Biosynthesis CL(i-14:0/a-15:0/i-24:0/a-13:0) (SMP0061462, PW062414)

Organism: Homo sapiens
Category: Metabolite Pathway / Disease

Reactions:
1. NADH + Dihydroxyacetone phosphate + Hydrogen Ion => NAD + Glycerol 3-phosphate; catalysed by Glycerol-3-phosphate dehydrogenase [NAD(+)], cytoplasmic (GPD1)
2. Isotetradecanoyl-CoA + Glycerol 3-phosphate => Coenzyme A + LPA(i-14:0/0:0); catalysed by Glycerol-3-phosphate acyltransferase 1, mitochondrial (GPAM)
3. LPA(i-14:0/0:0) + Anteisopentadecanoyl-CoA => Coenzyme A + PA(i-14:0/a-15:0); catalysed by 1-acyl-sn-glycerol-3-phosphate acyltransferase epsilon (AGPAT5)
4. Cytidine triphosphate + PA(i-14:0/a-15:0) => CDP-DG(i-14:0/a-15:0) + Pyrophosphate; catalysed by Phosphatidate cytidylyltransferase 2 (CDS2); EC 2.7.7.41
5. CDP-DG(i-14:0/a-15:0) + Glycerol 3-phosphate => Cytidine monophosphate + PGP(i-14:0/a-15:0); catalysed by CDP-diacylglycerol--glycerol-3-phosphate 3-phosphatidyltransferase, mitochondrial (PGS1); EC 2.7.8.5
6. Water + PGP(i-14:0/a-15:0) => PG(i-14:0/a-15:0) + Phosphate; catalysed by Phosphatidylglycerophosphatase and protein-tyrosine phosphatase 1 (PTPMT1)
7. CDP-DG(i-24:0/a-13:0) + PG(i-14:0/a-15:0) => Cytidine monophosphate + CL(i-14:0/a-15:0/i-24:0/a-13:0); catalysed by Cardiolipin synthase (CRLS1)

Linked pathways:
Glycolysis via Dihydroxyacetone phosphate

Proteins:
Phosphatidate cytidylyltransferase 2 (CDS2, O95674); Cardiolipin synthase (CRLS1, Q9UJA2); CDP-diacylglycerol--glycerol-3-phosphate 3-phosphatidyltransferase, mitochondrial (PGS1, Q32NB8); Glycerol-3-phosphate acyltransferase 1, mitochondrial (GPAM, Q9HCL2); Glycerol-3-phosphate dehydrogenase [NAD(+)], cytoplasmic (GPD1, P21695); Phosphatidylglycerophosphatase and protein-tyrosine phosphatase 1 (PTPMT1, Q8WUK0); 1-acyl-sn-glycerol-3-phosphate acyltransferase epsilon (AGPAT5, Q9NUQ2)

Metabolites:
Anteisopentadecanoyl-CoA; CDP-DG(i-14:0/a-15:0); CDP-DG(i-24:0/a-13:0); CL(i-14:0/a-15:0/i-24:0/a-13:0); Coenzyme A; Cytidine monophosphate; Cytidine triphosphate; Dihydroxyacetone phosphate; Glycerol 3-phosphate; Hydrogen Ion; Isotetradecanoyl-CoA; LPA(i-14:0/0:0); NAD; NADH; PA(i-14:0/a-15:0); PG(i-14:0/a-15:0); PGP(i-14:0/a-15:0); Phosphate; Pyrophosphate; Water

Description:
Cardiolipin (CL) is an important component of the inner mitochondrial membrane where it constitutes about 20% of the total lipid composition. It is essential for the optimal function of numerous enzymes that are involved in mitochondrial energy metabolism. (Wikipedia) Cardiolipin biosynthesis occurs mainly in the mitochondria, but there also exists an alternative synthesis route for CDP-diacylglycerol that takes place in the endoplasmic reticulum. This second route may supplement this pathway. All membrane-localized enzymes are coloured dark green in the image. First, dihydroxyacetone phosphate (or glycerone phosphate) from glycolysis is used by the cytosolic enzyme glycerol-3-phosphate dehydrogenase [NAD(+)] to synthesize sn-glycerol 3-phosphate. Second, the mitochondrial outer membrane enzyme glycerol-3-phosphate acyltransferase esterifies an acyl-group to the sn-1 position of sn-glycerol 3-phosphate to form 1-acyl-sn-glycerol 3-phosphate (lysophosphatidic acid or LPA). Third, the enzyme 1-acyl-sn-glycerol-3-phosphate acyltransferase converts LPA into phosphatidic acid (PA or 1,2-diacyl-sn-glycerol 3-phosphate) by esterifying an acyl-group to the sn-2 position of the glycerol backbone. PA is then transferred to the inner mitochondrial membrane to continue cardiolipin synthesis. Fourth, magnesium-dependent phosphatidate cytidylyltransferase catalyzes the conversion of PA into CDP-diacylglycerol. Fifth, CDP-diacylglycerol--glycerol-3-phosphate 3-phosphatidyltransferase synthesizes phosphatidylglycerophosphate (PGP). Sixth, phosphatidylglycerophosphatase and protein-tyrosine phosphatase dephosphorylates PGP to form phosphatidylglycerol (PG). Last, cardiolipin synthase catalyzes the synthesis of cardiolipin by transferring a phosphatidyl group from a second CDP-diacylglycerol to PG. It requires a divalent metal cation cofactor. Newly synthesized cardiolipins undergo remodeling, a process carried out by the enzyme tafazzin. A mutated tafazzin gene disrupts this post-synthetic remodeling and causes Barth syndrome (BTHS), an X-linked human disease (PMID: 16973164). BTHS patients seem to lack acyl specificity and consequently, many potential cardiolipin species can exist (PMID: 16226238).

References:
PMID 16678169, PMID 21173190, PMID 22409430, PMID 18238778, PMID 16460752, PMID 24549054, PMID 7772607, PMID 14702039, PMID 17974005